EintestinalisATCC50506 (maureencarey/paradigm): Glycine and Serine Metabolism
Organism: an organism or community that the file does not name
8 reactions and 4 genes.
The model file names no subsystems; reactions are grouped by the subsystem or pathway that their identifiers have in BiGG, VMH, KEGG or MetaCyc, so a group may be only a fragment of its pathway.

- NADP+ + D-Serine → 2-Aminomalonate semialdehyde + H+ + NADPH in the cytoplasm. D-serine dehydrogenase, encoded by Eint_081150-t26_1-p1.
- L-Alanine + Glyoxylate → Glycine + Pyruvate in the cytoplasm. Alanine glyoxylate aminotransferase  irreversible (EC 2.6.1.44), no gene assigned.
- Acetyl-CoA + Glycine → L-2-Amino-3-oxobutanoate + CoA in the cytoplasm. Glycine C-acetyltransferase (EC 2.3.1.29, 2.3.1.37), encoded by Eint_050750-t26_1-p1.
- 3-Phospho-D-glycerate + NAD+ → 3-Phosphohydroxypyruvate + H+ + NADH in the cytoplasm. Phosphoglycerate dehydrogenase (EC 1.1.1.95), no gene assigned.
- 3-Phosphohydroxypyruvate + L-Glutamate → 2-Oxoglutarate + O-Phospho-L-serine in the cytoplasm. Phosphoserine transaminase (EC 2.6.1.52), no gene assigned.
- H2O + O-Phospho-L-serine → Phosphate + L-Serine in the cytoplasm. Phosphoserine phosphatase (L-serine) (EC 3.1.3.3), no gene assigned.
- L-Serine + 5,6,7,8-Tetrahydrofolate → Glycine + H2O + 5,10-Methylenetetrahydrofolate in the cytoplasm. Glycine hydroxymethyltransferase, reversible (EC 2.1.2.1), encoded by Eint_010060-t26_1-p1 or Eint_011360-t26_1-p1.
- NADP+ + L-Serine → 2-Aminomalonate semialdehyde + H+ + NADPH in the cytoplasm. L-serine dehydrogenase (EC 1.1.1.276), encoded by Eint_081150-t26_1-p1.

Genes: Eint_081150-t26_1-p1, Eint_050750-t26_1-p1, Eint_010060-t26_1-p1, Eint_011360-t26_1-p1